GCA_000024265.1 (dienerlab/2026_strain_course): FUCDEGRA-NP
Organism: an organism or community that the file does not name
4 reactions and 1 gene.

1. 1,2-Ethanediol:NAD+ oxidoreductase, EC 1.1.1.77
   NAD + 1,2-Ethanediol <-> H+ + NADH + Glycolaldehyde  (cytosol)
   Genes: CP001726_1_2472

2. Propane-1,2-diol:NAD+ oxidoreductase, EC 1.1.1.77
   NAD + 1,2-Propanediol <-> H+ + NADH + L-Lactaldehyde  (cytosol)
   Genes: CP001726_1_2472

3. (S)-Propane-1,2-diol:NAD+ oxidoreductase, EC 1.1.1.77
   NAD + (2S)-propane-1,2-diol <-> H+ + NADH + L-Lactaldehyde  (cytosol)
   Genes: CP001726_1_2472

4. (R)-Propane-1,2-diol:NAD+ oxidoreductase, EC 1.1.1.77
   NAD + (R)-1,2-Propanediol <-> H+ + NADH + D-Lactaldehyde  (cytosol)
   Genes: CP001726_1_2472